818.0 (lanl/friendlyNets): Glycolysis / Gluconeogenesis
Organism: Bacteroides thetaiotaomicron
11 reactions and 18 genes.
The model file names no subsystems; reactions are grouped by the subsystem or pathway that their identifiers have in BiGG, VMH, KEGG or MetaCyc, so a group may be only a fragment of its pathway.

1. ATP:oxaloacetate carboxy-lyase (transphosphorylating;phosphoenolpyruvate-forming), EC 4.1.1.49
   Oxaloacetate + ATP => CO2 + Phosphoenolpyruvate + ADP  (cytosol)
   Genes: pckA

2. 2-phospho-D-glycerate hydro-lyase (phosphoenolpyruvate-forming), EC 4.2.1.11
   2-Phospho-D-glycerate <=> H2O + Phosphoenolpyruvate  (cytosol)
   Genes: eno

3. ATP:pyruvate 2-O-phosphotransferase, EC 2.7.1.40
   ATP + Pyruvate => ADP + Phosphoenolpyruvate + H+  (cytosol)
   Genes: pyk

4. D-Glyceraldehyde-3-phosphate:NAD+ oxidoreductase(phosphorylating), EC 1.2.1.12, 1.2.1.59
   NAD + Phosphate + Glyceraldehyde3-phosphate <=> 1,3-Bisphospho-D-glycerate + NADH + H+  (cytosol)
   Genes: WP_016268477.1

5. ATP:3-phospho-D-glycerate 1-phosphotransferase, EC 2.7.2.3
   ATP + 3-Phosphoglycerate <=> ADP + 1,3-Bisphospho-D-glycerate  (cytosol)
   Genes: FE838_RS21925

6. beta-D-Glucose 6-phosphate ketol-isomerase, EC 5.3.1.9
   beta-D-Glucose 6-phosphate <=> D-fructose-6-phosphate  (cytosol)
   Genes: FE838_RS24190

7. D-glyceraldehyde-3-phosphate aldose-ketose-isomerase, EC 5.3.1.1
   Glyceraldehyde3-phosphate <=> Glycerone-phosphate  (cytosol)
   Genes: tpiA

8. 2-Phospho-D-glycerate 2,3-phosphomutase, EC 5.4.2.1, 5.4.2.11, 5.4.2.12
   2-Phospho-D-glycerate <=> 3-Phosphoglycerate  (cytosol)
   Genes: WP_004308116.1 or gpmA or WP_055230300.1

9. pyruvate:thiamin diphosphate acetaldehydetransferase (decarboxylating), EC 1.2.4.1, 2.2.1.6, 4.1.1.1
   Pyruvate + TPP + H+ => 2-Hydroxyethyl-ThPP + CO2  (cytosol)
   Genes: ilvN and WP_054960311.1

10. Acetate:CoA ligase (AMP-forming), EC 6.2.1.1
   ATP + CoA + Acetate => PPi + AMP + Acetyl-CoA + H+  (cytosol)
   Genes: FE838_RS08255

11. D-glucose 1-epimerase, EC 5.1.3.3
   D-Glucose <=> beta-D-Glucose  (cytosol)
   Genes: FE838_RS15285 or WP_055229217.1 or FE838_RS07170 or WP_008762492.1 or FE838_RS15210